Lipopolysaccharide biosynthesis in Acinetobacter baylyi ADP1
Subsystem of Acinetobacter sp. ADP1 (ModelSEED/ProjectNotebooks), a genome-scale metabolic model of Acinetobacter baylyi ADP1. It holds 18 reactions and 13 genes.
The model file names no subsystems; reactions are grouped by the subsystem or pathway that their identifiers have in BiGG, VMH, KEGG or MetaCyc, so a group may be only a fragment of its pathway.

1. 2-Dehydro-3-deoxy-D-octonate-8-phosphate, EC 2.5.1.55, 4.1.2.16
   H2O + D-Arabinose5-phosphate + Phosphoenolpyruvate -> Phosphate + 3-Deoxy-D-manno-octulosonate8-phosphate + H+  (cytosol)
   Genes: peg_1909

2. 3-Deoxy-D-manno-octulosonate-8-phosphate 8-phosphohydrolase, EC 3.1.3.45
   H2O + 3-Deoxy-D-manno-octulosonate8-phosphate -> Phosphate + KDO + H+  (cytosol)
   Genes: peg_1516

3. CTP:3-deoxy-D-manno-octulosonate cytidylyltransferase, EC 2.7.7.38
   CTP + KDO -> CMP-KDO + PPi  (cytosol)
   Genes: peg_2250

4. 3-deoxy-D-manno-octulosonic acid transferase, EC 2.4.99.12
   Lipid IV(A) + CMP-KDO <-> CMP + KDO-lipid IV(A)  (cytosol)
   Genes: peg_3143

5. 3-deoxy-D-manno-octulosonic acid transferase, EC 2.4.99.13
   CMP-KDO + KDO-lipid IV(A) <-> kdo2-lipid iva + CMP  (cytosol)
   Genes: peg_3143

6. Endotoxin Synthesis (lauroyl transferase), EC 2.3.1.-, 2.3.1.241
   kdo2-lipid iva + Dodecanoyl-ACP -> Lauroyl-KDO2-lipid IV(A) + ACP  (cytosol)
   Genes: peg_2411

7. Endotoxin Synthesis (myristoyl transferase), EC 2.3.1.-
   Lauroyl-KDO2-lipid IV(A) + Myristoyl-ACP -> ACP + kdo2-lipid a  (cytosol)
   Genes: peg_1194

8. (R)-3-Hydroxytetradecanoly-[acyl-carrier-protein]:UDP-N-acetyl-, EC 2.3.1.129
   UDP-N-acetylglucosamine + HMA -> UDP-3-O-(beta-hydroxymyristoyl)-N-acetylglucosamine + ACP  (cytosol)
   Genes: peg_684

9. UDP-3-O-acetylglucosamine deacetylase, EC 3.5.1.108
   H2O + UDP-3-O-(beta-hydroxymyristoyl)-N-acetylglucosamine <-> UDP-3-O-(beta-hydroxymyristoyl)-D-glucosamine + Acetate  (cytosol)
   Genes: peg_3171

10. UDP-3-O-(3-hydroxymyristoyl)glucosamine acyltransferase, EC 2.3.1.191
   UDP-3-O-(beta-hydroxymyristoyl)-D-glucosamine + HMA -> UDP-2,3-bis(3-hydroxytetradecanoyl)glucosamine + ACP + H+  (cytosol)
   Genes: peg_682

11. UDP-2,3-bis(3-hydroxytetradecanoyl)glucosamine diphosphatase, EC 3.6.1.54
   H2O + UDP-2,3-bis(3-hydroxytetradecanoyl)glucosamine -> UMP + Lipid X  (cytosol)
   Genes: peg_1834

12. UDP-2,3-bis(3-hydroxytetradecanoyl)-beta-D-glucosamine:2,3-bis-(3-, EC 2.4.1.182
   UDP-2,3-bis(3-hydroxytetradecanoyl)glucosamine + Lipid X <-> Lipid A disaccharide + UDP  (cytosol)
   Genes: peg_2215

13. ATP:2,3,2',3'-tetrakis(3-hydroxytetradecanoyl)-D-glucosaminyl-beta-, EC 2.7.1.130
   Lipid A disaccharide + ATP <-> Lipid IV(A) + ADP  (cytosol)
   Genes: peg_2251

14. sedoheptulose 7-phosphate isomerase, EC 5.3.1.28
   Sedoheptulose7-phosphate <-> D-Glycero-D-manno-heptose7-phosphate  (cytosol)
   Genes: INITIAL

15. D-glycero-D-manno-heptose 7-phosphate kinase, EC 2.7.1.167
   D-Glycero-D-manno-heptose7-phosphate + ATP <-> ADP + D-Glycero-D-manno-heptose1-7-bisphosphate  (cytosol)
   Genes: INITIAL

16. D-glycero-D-manno-heptose 1,7-bisphosphate phosphatase, EC 3.1.3.82
   H2O + D-Glycero-D-manno-heptose1-7-bisphosphate -> Phosphate + D-Glycero-D-manno-heptose1-phosphate + H+  (cytosol)
   Genes: INITIAL

17. D-glycero-D-manno-hepose 1-phosphate adenyltransferase, EC 2.7.7.70
   D-Glycero-D-manno-heptose1-phosphate + ATP <-> PPi + ADP-D-glycero-D-manno-heptose  (cytosol)
   Genes: INITIAL

18. ADP-D-glycero-D-manno-heptose 6-epimerase, EC 5.1.3.20
   ADP-D-glycero-D-manno-heptose <-> ADP-L-glycero-D-manno-heptose  (cytosol)
   Genes: INITIAL